iECD_1391 (pascalaldo/bigg_models_data): Methylglyoxal Metabolism
Organism: an organism or community that the file does not name
9 reactions and 8 genes.

- H2O + O2 + Aminoacetone -> Hydrogen peroxide + Ammonium + Methylglyoxal in the cytosol. Aminoacetone:oxygen oxidoreductase(deaminating)(flavin-containing) (EC 1.4.3.21, 1.4.3.4, 1.4.3.6), no gene assigned.
- H+ + Methylglyoxal + Nicotinamide adenine dinucleotide phosphate - reduced -> Nicotinamide adenine dinucleotide phosphate + Acetol in the cytosol. aldose reductase (methylglyoxal) (EC 1.1.1, 1.1.1.-), encoded by ECD_02885 or ECD_00200 or ECD_01750 or ECD_02876.
- H2O + Methylglyoxal -> H+ + D-Lactate in the cytosol. glyoxalase III (EC 4.2.1.130), no gene assigned.
- Nicotinamide adenine dinucleotide - reduced + H+ + Methylglyoxal -> Nicotinamide adenine dinucleotide + D-Lactaldehyde in the cytosol. D-Lactaldehyde:NAD+ 1-oxidoreductase (EC 1.1.1.78, 1.1.1.79), encoded by ECD_03831.
- Nicotinamide adenine dinucleotide - reduced + H+ + D-Lactaldehyde <-> Nicotinamide adenine dinucleotide + (R)-Propane-1,2-diol in the cytosol. lacaldehyde reductase (R-propane-1,2-diol forming) (EC 1.1.1.77), no gene assigned.
- H+ + Methylglyoxal + Nicotinamide adenine dinucleotide phosphate - reduced -> L-Lactaldehyde + Nicotinamide adenine dinucleotide phosphate in the cytosol. L-Lactaldehyde:NADP+ 1-oxidoreductase (EC 1.1.1.283, 1.2.1.49), no gene assigned.
- Methylglyoxal + Reduced glutathione -> (R)-S-Lactoylglutathione in the cytosol. lactoylglutathione lyase (EC 4.4.1.5), encoded by ECD_01621.
- H2O + (R)-S-Lactoylglutathione -> H+ + Reduced glutathione + D-Lactate in the cytosol. hydroxyacylglutathione hydrolase (EC 3.1.2.6), encoded by ECD_00205.
- Dihydroxyacetone phosphate -> Methylglyoxal + Phosphate in the cytosol. methylglyoxal synthase (EC 4.2.3.3), encoded by ECD_00967.